Lactobacillus fermentum strain 39 (Tjmoutinho/Lactobacillus): Alanine, aspartate and glutamate metabolism
Organism: Limosilactobacillus fermentum
9 reactions and 15 genes.
The model file names no subsystems; reactions are grouped by the subsystem or pathway that their identifiers have in BiGG, VMH, KEGG or MetaCyc, so a group may be only a fragment of its pathway.

1. N-Acetyl-L-aspartate amidohydrolase, EC 3.5.1.15
   H2O + N-Acetyl-L-aspartate ⇌ Acetate + L-Aspartate  (cytosol)
   Genes: 1613__SBML_DOT-SBML_DOT__peg_._1263

2. L-aspartate:L-glutamine amido-ligase (AMP-forming), EC 6.3.5.4
   H2O + ATP + L-Aspartate + L-Glutamine → PPi + AMP + L-Glutamate + 2 H+ + L-Asparagine  (cytosol)
   Genes: 1613__SBML_DOT-SBML_DOT__peg_._572

3. L-Glutamate:ammonia ligase (ADP-forming), EC 6.3.1.2
   ATP + NH3 + L-Glutamate → ADP + Phosphate + L-Glutamine + H+  (cytosol)
   Genes: 1613__SBML_DOT-SBML_DOT__peg_._1622

4. L-Glutamate:NADP+ oxidoreductase (transaminating), EC 1.4.1.13
   NADP + 2 L-Glutamate ⇌ NADPH + 2-Oxoglutarate + L-Glutamine + H+  (cytosol)
   Genes: 1613__SBML_DOT-SBML_DOT__peg_._141 and 1613__SBML_DOT-SBML_DOT__peg_._142

5. L-Aspartate:2-oxoglutarate aminotransferase, EC 2.6.1.1
   2-Oxoglutarate + L-Aspartate ⇌ L-Glutamate + Oxaloacetate  (cytosol)
   Genes: 1613__SBML_DOT-SBML_DOT__peg_._1087 or 1613__SBML_DOT-SBML_DOT__peg_._1139 or 1613__SBML_DOT-SBML_DOT__peg_._22 or 1613__SBML_DOT-SBML_DOT__peg_._23 or 1613__SBML_DOT-SBML_DOT__peg_._925

6. L-glutamate 1-carboxy-lyase (4-aminobutanoate-forming), EC 4.1.1.15
   L-Glutamate + H+ → CO2 + GABA  (cytosol)
   Genes: 1613__SBML_DOT-SBML_DOT__peg_._371

7. L-Aspartate:ammonia ligase (AMP-forming), EC 6.3.1.1, 6.3.5.4
   ATP + NH3 + L-Aspartate → PPi + AMP + 2 H+ + L-Asparagine  (cytosol)
   Genes: 1613__SBML_DOT-SBML_DOT__peg_._822

8. L-Alanine:glyoxylate aminotransferase, EC 2.6.1.44
   L-Alanine + Glyoxalate ⇌ Pyruvate + Glycine  (cytosol)
   Genes: (1613__SBML_DOT-SBML_DOT__peg_._267 or 1613__SBML_DOT-SBML_DOT__peg_._698) and (1613__SBML_DOT-SBML_DOT__peg_._267 or 1613__SBML_DOT-SBML_DOT__peg_._698)

9. Carbon-dioxide:ammonia ligase (ADP-forming,carbamate-phosphorylating), EC 6.3.4.16, 6.3.4.16-
   H2O + 2 ATP + CO2 + NH3 ⇌ 2 ADP + Phosphate + 3 H+ + Carbamoylphosphate  (cytosol)
   Genes: 1613__SBML_DOT-SBML_DOT__peg_._787